One subsystem of rBioNetDB (TheMEMOLab/SalmonMicrobialGenomeAtlas_SMGA), a genome-scale metabolic model of an organism or community that the file does not name: 6 reactions.
The model file names no subsystems; reactions are grouped by the subsystem or pathway that their identifiers have in BiGG, VMH, KEGG or MetaCyc, so a group may be only a fragment of its pathway.

1. Pyrophasphatase (dephospho-CoA), EC 3.6.1.9
   H2O + Dephospho-CoA => 2 H+ + AMP C10H12N5O7P + Pantetheine 4'-phosphate  (cytosol)

2. Phosphatase (pan4p), EC 3.1.3.-
   H2O + Pantetheine 4'-phosphate => Phosphate + Pantetheine  (cytosol)

3. Hydrolase Class   RXN R02973, EC 3.5.1.92
   H2O + Pantetheine => pnto_R + Cysteamine C2H8NS  (cytosol)

4. PNTAH
   H2O + pnto_R <=> Beta-Alanine + pant_R  (cytosol)

5. Lysosomal Acid Phosphorylase (CoA)
   H2O + Coenzyme A => Phosphate + Dephospho-CoA  (extracellular space)

6. ATP:pantothenate 4-phosphotransferase Pantothenate and CoA biosynthesis EC:2.7.1.33
   ATP C10H12N5O13P3 + N-[(R)-pantothenoyl]-L-cysteinate <=> H+ + ADP C10H12N5O10P2 + N-((R)-4-Phosphopantothenoyl)-L-cysteine  (cytosol)

Subsystem: CoA Catabolism